# Cardiolipin Biosynthesis CL(16:1(9Z)/18:3(9Z,12Z,15Z)/20:0/20:0) (SMP0084298, PW085316)

Organism: Caenorhabditis elegans
Category: Metabolic

## Summary
Cardiolipin (CL) is an important component of the inner mitochondrial membrane where it constitutes about 20% of the total lipid composition. It is essential for the optimal function of numerous enzymes that are involved in mitochondrial energy metabolism (Wikipedia). Cardiolipin biosynthesis occurs mainly in the mitochondria, but there also exists an alternative synthesis route for CDP-diacylglycerol that takes place in the endoplasmic reticulum. This second route may supplement this pathway. All membrane-localized enzymes are coloured dark green in the image. First, dihydroxyacetone phosphate (or glycerone phosphate) from glycolysis is used by the cytosolic enzyme glycerol-3-phosphate dehydrogenase [NAD(+)] to synthesize sn-glycerol 3-phosphate. Second, the mitochondrial outer membrane enzyme glycerol-3-phosphate acyltransferase esterifies an acyl-group to the sn-1 position of sn-glycerol 3-phosphate to form 1-acyl-sn-glycerol 3-phosphate (lysophosphatidic acid or LPA). Third, the enzyme 1-acyl-sn-glycerol-3-phosphate acyltransferase converts LPA into phosphatidic acid (PA or 1,2-diacyl-sn-glycerol 3-phosphate) by esterifying an acyl-group to the sn-2 position of the glycerol backbone. PA is then transferred to the inner mitochondrial membrane to continue cardiolipin synthesis. Fourth, magnesium-dependent phosphatidate cytidylyltransferase catalyzes the conversion of PA into CDP-diacylglycerol. Fifth, CDP-diacylglycerol--glycerol-3-phosphate 3-phosphatidyltransferase synthesizes phosphatidylglycerophosphate (PGP). Sixth, phosphatidylglycerophosphatase and protein-tyrosine phosphatase dephosphorylates PGP to form phosphatidylglycerol (PG). Last, cardiolipin synthase catalyzes the synthesis of cardiolipin by transferring a phosphatidyl group from a second CDP-diacylglycerol to PG.

## Proteins
Probable glycerol-3-phosphate dehydrogenase 2 (gpdh-2, P34517); Probable cardiolipin synthase (CMP-forming) (crls-1, O01916); Uncharacterized protein (F13D11.3, Q19388); CDP-diacylglycerol--glycerol-3-phosphate 3-phosphatidyltransferase (pgs-1, Q9BL79); Phosphatidate cytidylyltransferase (cdgs-1, P53439); Putative 1-acyl-sn-glycerol-3-phosphate acyltransferase acl-1 (acl-1, Q93841); Probable glycerol-3-phosphate acyltransferase, mitochondrial (acl-6, Q22949)

## Metabolites
CDP-DG(16:1(9Z)/18:3(9Z,12Z,15Z)); CDP-DG(20:0/20:0); CL(16:1(9Z)/18:3(9Z,12Z,15Z)/20:0/20:0); Coenzyme A; Cytidine monophosphate; Cytidine triphosphate; Dihydroxyacetone phosphate; Glycerol 3-phosphate; Hydrogen Ion; LPA(16:1(9Z)/0:0); NAD; NADH; PA(16:1(9Z)/18:3(9Z,12Z,15Z)); PG(16:1(9Z)/18:3(9Z,12Z,15Z)); PGP(16:1(9Z)/18:3(9Z,12Z,15Z)); Palmitoleyl-CoA; Phosphate; Pyrophosphate; Water; alpha-Linolenoyl-CoA

## Steps
1. NADH + Dihydroxyacetone phosphate + Hydrogen Ion => NAD + Glycerol 3-phosphate; enzyme: Glycerol-3-phosphate dehydrogenase [NAD(+)], cytoplasmic (gpdh-2)
2. Palmitoleyl-CoA + Glycerol 3-phosphate => Coenzyme A + LPA(16:1(9Z)/0:0); enzyme: Probable glycerol-3-phosphate acyltransferase, mitochondrial (acl-6)
3. LPA(16:1(9Z)/0:0) + alpha-Linolenoyl-CoA => Coenzyme A + PA(16:1(9Z)/18:3(9Z,12Z,15Z)); enzyme: Putative 1-acyl-sn-glycerol-3-phosphate acyltransferase acl-1 (acl-1)
4. Transport: PA(16:1(9Z)/18:3(9Z,12Z,15Z)) [Mitochondrial Outer Membrane] => PA(16:1(9Z)/18:3(9Z,12Z,15Z)) [Mitochondrial Inner Membrane]
5. PA(16:1(9Z)/18:3(9Z,12Z,15Z)) + Cytidine triphosphate => CDP-DG(16:1(9Z)/18:3(9Z,12Z,15Z)) + Pyrophosphate; enzyme: Phosphatidate cytidylyltransferase (cdgs-1); EC 2.7.7.41
6. CDP-DG(16:1(9Z)/18:3(9Z,12Z,15Z)) + Glycerol 3-phosphate => Cytidine monophosphate + PGP(16:1(9Z)/18:3(9Z,12Z,15Z)); enzyme: CDP-diacylglycerol--glycerol-3-phosphate 3-phosphatidyltransferase (pgs-1); EC 2.7.8.5
7. Water + PGP(16:1(9Z)/18:3(9Z,12Z,15Z)) => PG(16:1(9Z)/18:3(9Z,12Z,15Z)) + Phosphate; enzyme: Uncharacterized protein (F13D11.3)
8. PG(16:1(9Z)/18:3(9Z,12Z,15Z)) + CDP-DG(20:0/20:0) => Cytidine monophosphate + CL(16:1(9Z)/18:3(9Z,12Z,15Z)/20:0/20:0); enzyme: Probable cardiolipin synthase (CMP-forming) (crls-1)

## Linked pathways
Glycolysis via Dihydroxyacetone phosphate